One subsystem of Setaria_italica_SEED_model (dengxiao01/model_contorl), a genome-scale metabolic model of Setaria italica: 3 reactions and 2 genes.
The model file names no subsystems; reactions are grouped by the subsystem or pathway that their identifiers have in BiGG, VMH, KEGG or MetaCyc, so a group may be only a fragment of its pathway.

1. IscS, EC 2.8.1.7
   L-Cysteine + -Cys- <=> L-Alanine + 3-disulfanylalanine residue  (cytosol_0)
   Genes: Si006411m

2. IscS, EC 2.8.1.7
   L-Cysteine + -Cys- <=> L-Alanine + 3-disulfanylalanine residue  (stroma_0)
   Genes: Si017143m

3. IscS, EC 2.8.1.7
   L-Cysteine + -Cys- <=> L-Alanine + 3-disulfanylalanine residue  (mitochondria_0)
   Genes: Si006411m

Genes: Si006411m, Si017143m

Subsystem: molybdenum cofactor biosynthesis